One subsystem of The Consensus Genome-Scale Metabolic Model of Yeast (hongzhonglu/digital_cell_course), a genome-scale metabolic model of Saccharomyces cerevisiae S288C: 3 reactions and 2 genes.

reaction | equation | compartment | EC | gene rule | PMID
itaconate-CoA ligase (ADP-forming) | ATP + CoA + itaconate ⇌ ADP + itaconyl-CoA + phosphate | mitochondrion | 6.2.1.5 | LSC2 [YGR244C] and LSC1 [YOR142W] | 9874242
spontaneous cis-aconitate(3-) to trans-aconitate | cis-aconitate ⇌ trans-aconitate | mitochondrion | - | - | 11329290
spontaneous cis-aconitate(3-) to trans-aconitate | cis-aconitate ⇌ trans-aconitate | cytoplasm | - | - | 11329290

Genes: LSC2, LSC1

Subsystem: C5-branched dibasic acid metabolism